KBase model GCF_000007385.1: Glycine, serine and threonine metabolism
Organism: Xanthomonas oryzae pv. oryzae KACC 10331
24 reactions and 25 genes.
The model file names no subsystems; reactions are grouped by the subsystem or pathway that their identifiers have in BiGG, VMH, KEGG or MetaCyc, so a group may be only a fragment of its pathway.

reaction | equation | compartment | EC | gene rule | PMID
ATP:L-aspartate 4-phosphotransferase | ATP + L-Aspartate ⇌ ADP + 4-Phospho-L-aspartate | cytosol | 2.7.2.4 | XOO_RS06955 and XOO_RS10970 | -
L-Aspartate-4-semialdehyde:NADP+ oxidoreductase (phosphorylating) | NADPH + H+ + 4-Phospho-L-aspartate → NADP + Phosphate + L-Aspartate4-semialdehyde | cytosol | 1.2.1.11 | XOO_RS16125 | -
L-Homoserine:NAD+ oxidoreductase | NAD + L-Homoserine ⇌ NADH + H+ + L-Aspartate4-semialdehyde | cytosol | 1.1.1.3 | XOO_RS10970 | -
L-Homoserine:NADP+ oxidoreductase | NADP + L-Homoserine ⇌ NADPH + H+ + L-Aspartate4-semialdehyde | cytosol | 1.1.1.3 | XOO_RS10970 | -
ATP:(R)-glycerate 3-phosphotransferase | ATP + Glycerate ⇌ ADP + H+ + 3-Phosphoglycerate | cytosol | 2.7.1.31 | XOO_RS22830 | -
3-Phospho-D-glycerate:NAD+ 2-oxidoreductase | NAD + 3-Phosphoglycerate ⇌ NADH + H+ + 3-Phosphonooxypyruvate | cytosol | 1.1.1.95 | XOO_RS10440 and XOO_RS22655 | -
3-Phosphoserine:2-oxoglutarate aminotransferase | 2-Oxoglutarate + phosphoserine ⇌ L-Glutamate + 3-Phosphonooxypyruvate | cytosol | 2.6.1.52 | XOO_RS11765 | -
D-Glycerate:NADP+ 2-oxidoreductase | NADP + Glycerate ⇌ NADPH + H+ + Hydroxypyruvate | cytosol | 1.1.1.79, 1.1.1.81 | XOO_RS16130 | -
L-Serine:pyruvate aminotransferase | Pyruvate + L-Serine ⇌ L-Alanine + Hydroxypyruvate | cytosol | 2.6.1.51 | XOO_RS21565 | -
D-Glycerate:NAD+ 2-oxidoreductase | NAD + Glycerate ⇌ NADH + H+ + Hydroxypyruvate | cytosol | 1.1.1.26, 1.1.1.29, 1.1.1.81 | XOO_RS16130 | -
ATP:L-homoserine O-phosphotransferase | ATP + L-Homoserine ⇌ ADP + H+ + O-Phospho-L-homoserine | cytosol | 2.7.1.39 | XOO_RS10975 | -
O-phospho-L-homoserine phosphate-lyase (adding water;L-threonine-forming) | H2O + O-Phospho-L-homoserine → Phosphate + L-Threonine | cytosol | 4.2.3.1, 4.2.99.2 | XOO_RS10990 | -
L-Threonine:NAD+ oxidoreductase | NAD + L-Threonine ⇌ NADH + H+ + L-2-Amino-acetoacetate | cytosol | 1.1.1.103 | XOO_RS18250 | -
Acetyl-CoA:glycine C-acetyltransferase | Acetyl-CoA + Glycine ⇌ CoA + L-2-Amino-acetoacetate | cytosol | 2.3.1.29 | XOO_RS18280 | -
L-threonine acetaldehyde-lyase (glycine-forming) | L-Threonine ⇌ Glycine + Acetaldehyde | cytosol | 4.1.2.5 | XOO_RS20040 | -
5,10-Methylenetetrahydrofolate:glycine hydroxymethyltransferase | H2O + Glycine + 5-10-Methylenetetrahydrofolate ⇌ L-Serine + Tetrahydrofolate | cytosol | 2.1.2.1 | XOO_RS19095 | -
L-serine ammonia-lyase | L-Serine → NH3 + Pyruvate | cytosol | 4.2.1.13, 4.3.1.17, 4.3.1.19 | XOO_RS08920 | -
L-serine hydro-lyase [adding 1-C-(indol-3-yl)glycerol 3-phosphate; L-tryptophan and glyceraldehyde-3-phosphate-forming] | L-Serine + Indoleglycerol phosphate → H2O + L-Tryptophan + Glyceraldehyde3-phosphate | cytosol | 4.2.1.20 | XOO_RS16085 and XOO_RS16095 | -
S-aminomethyldihydrolipoylprotein:(6S)-tetrahydrofolate aminomethyltransferase (ammonia-forming) | Tetrahydrofolate + S-Aminomethyldihydrolipoylprotein → NH3 + 5-10-Methylenetetrahydrofolate + Dihydrolipolprotein | cytosol | 2.1.2.10 | XOO_RS08810 and XOO_RS08815 | -
dihydrolipoylprotein:NAD+ oxidoreductase | NAD + Dihydrolipolprotein ⇌ NADH + H+ + Lipoylprotein | cytosol | 1.8.1.4 | (XOO_RS17560 and XOO_RS08815) or XOO_RS08815 | -
glycine:lipoylprotein oxidoreductase (decarboxylating and acceptor-aminomethylating) | Glycine + H+ + Lipoylprotein → CO2 + S-Aminomethyldihydrolipoylprotein | cytosol | 1.4.4.2 | XOO_RS17560 | -
O-phospho-L-serine phosphohydrolase | H2O + phosphoserine → Phosphate + L-Serine | cytosol | 3.1.3.3 | XOO_RS20600 and XOO_RS09425 | -
L-cystathionine cysteine-lyase (deaminating; 2-oxobutanoate-forming) | H2O + Cystathionine → NH3 + L-Cysteine + 2-Oxobutyrate | cytosol | 4.4.1.1 | XOO_RS03775 | -
D-serine ammonia-lyase | D-Serine → NH3 + Pyruvate | cytosol | 4.3.1.18 | XOO_RS01095 | -

Genes: XOO_RS08920, XOO_RS17560, XOO_RS08815, XOO_RS06955, XOO_RS10970, XOO_RS22830, XOO_RS19095, XOO_RS16125, XOO_RS16130, XOO_RS21565, XOO_RS10975, XOO_RS20600, XOO_RS09425, XOO_RS10990, XOO_RS10440, XOO_RS22655, XOO_RS08810, XOO_RS18250, XOO_RS03775, XOO_RS01095, XOO_RS20040, XOO_RS16085, XOO_RS16095, XOO_RS18280, XOO_RS11765